One subsystem of KBase model GCF_000758685.1, a genome-scale metabolic model of Paenibacillus stellifer: 21 reactions and 15 genes.
The model file names no subsystems; reactions are grouped by the subsystem or pathway that their identifiers have in BiGG, VMH, KEGG or MetaCyc, so a group may be only a fragment of its pathway.

1. Uroporphyrinogen I carboxy-lyase, EC 4.1.1.37
   4 H+ + UroporphyrinogenI ⇌ 4 CO2 + CoproporphyrinogenI  (cytosol)
   Genes: PSTEL_RS10385

2. 5-aminolevulinate hydro-lyase (adding 5-aminolevulinate and cyclizing; porphobilinogen-forming), EC 4.2.1.24
   2 5-Aminolevulinate → 2 H2O + H+ + Porphobilinogen  (cytosol)
   Genes: PSTEL_RS19830

3. porphobilinogen:(4-[2-carboxyethyl]-3-[carboxymethyl]pyrrol-2-yl)methyltransferase (hydrolysing), EC 2.5.1.61, 4.3.1.8
   H2O + 4 Porphobilinogen → 4 NH3 + Hydroxymethylbilane  (cytosol)
   Genes: PSTEL_RS19850

4. Hydroxymethylbilane hydro-lyase(cyclizing), EC 4.2.1.75
   Hydroxymethylbilane ⇌ H2O + UroporphyrinogenIII  (cytosol)
   Genes: PSTEL_RS19845

5. Uroporphyrinogen-III carboxy-lyase, EC 4.1.1.37
   4 H+ + UroporphyrinogenIII ⇌ 4 CO2 + CoproporphyrinogenIII  (cytosol)
   Genes: PSTEL_RS10385

6. Coproporphyrinogen:oxygen oxidoreductase(decarboxylating), EC 1.3.3.3
   O2 + 2 H+ + CoproporphyrinogenIII ⇌ 2 H2O + 2 CO2 + ProtoporphyrinogenIX  (cytosol)
   Genes: PSTEL_RS19270

7. Protoporphyrinogen-IX:oxygen oxidoreductase, EC 1.3.3.4
   3 O2 + 2 ProtoporphyrinogenIX ⇌ 6 H2O + 2 Protoporphyrin  (cytosol)
   Genes: PSTEL_RS10395

8. protoheme ferro-lyase (protoporphyrin-forming), EC 4.99.1.1
   Protoporphyrin + Fe2+ ⇌ Heme + 2 H+  (cytosol)
   Genes: PSTEL_RS10390

9. protoheme IX farnesyltransferase, EC 2.5.1.-
   H2O + Heme + Farnesyldiphosphate ⇌ PPi + H+ + hemeO  (cytosol)
   Genes: PSTEL_RS21565

10. (S)-4-Amino-5-oxopentanoate 4,5-aminomutase, EC 5.4.3.8
   5-Aminolevulinate ⇌ L-Glutamate1-semialdehyde  (cytosol)
   Genes: PSTEL_RS03450 and PSTEL_RS03335 and PSTEL_RS19825

11. L-glutamate-semialdehyde: NADP+ oxidoreductase(L-glutamyl-tRNA(Glu)-forming), EC 1.2.1.70
   NADPH + H+ + L-Glutamyl-tRNA-Glu ⇌ NADP + L-Glutamate1-semialdehyde + tRNA-Glu  (cytosol)
   Genes: PSTEL_RS19865

12. L-Glutamate:tRNA(Glu) ligase (AMP-forming), EC 6.1.1.17, 6.1.1.24
   ATP + L-Glutamate + tRNA-Glu → PPi + AMP + H+ + L-Glutamyl-tRNA-Glu  (cytosol)
   Genes: PSTEL_RS23320

13. Fe(II):oxygen oxidoreductase, EC 1.16.3.1
   O2 + 4 H+ + 4 Fe2+ ⇌ 2 H2O + 4 fe3  (cytosol)
   Genes: PSTEL_RS05525 and PSTEL_RS09010

14. S-Adenosyl-L-methionine:uroporphyrin-III C-methyltransferase, EC 1.3.1.76
   NAD + Precorrin 2 → NADH + 2 H+ + Sirohydrochlorin  (cytosol)

15. S-Adenosyl-L-methionine:uroporphyrin-III C-methyltransferase, EC 4.99.1.4
   Sirohydrochlorin + Fe2+ → 2 H+ + Siroheme  (cytosol)

16. Nicotinate-nucleotide:dimethylbenzimidazole phospho-D-ribosyltransferase, EC 2.4.2.21
   Nicotinate ribonucleotide + Dimethylbenzimidazole → H+ + Niacin + alpha-Ribazole 5'-phosphate  (cytosol)

17. alpha-ribazole 5-phosphate phosphatase, EC 3.1.3.73
   H2O + alpha-Ribazole 5'-phosphate → Phosphate + alpha-Ribazole  (cytosol)

18. Adenosylcobalamin 5'-phosphate synthase, EC 2.7.8.26
   alpha-Ribazole + Adenosylcobinamide-GDP → H+ + GMP + Calomide  (cytosol)

19. ATP:cobinamide Cobeta-adenosyltransferase, EC 2.5.1.17
   ATP + H+ + Cobinamide → Triphosphate + Adenosyl cobinamide  (cytosol)

20. Adenosyl cobinamide kinase, EC 2.7.1.156
   ATP + Adenosyl cobinamide → ADP + H+ + Adenosyl cobinamide phosphate  (cytosol)

21. Adenosyl cobinamide phosphate guanyltransferase, EC 2.7.7.62
   GTP + Adenosyl cobinamide phosphate → PPi + H+ + Adenosylcobinamide-GDP  (cytosol)

Genes: PSTEL_RS10385, PSTEL_RS19850, PSTEL_RS19845, PSTEL_RS23320, PSTEL_RS19830, PSTEL_RS03450, PSTEL_RS03335, PSTEL_RS19825, PSTEL_RS21565, PSTEL_RS19270, PSTEL_RS10395, PSTEL_RS05525, PSTEL_RS09010, PSTEL_RS19865, PSTEL_RS10390

Subsystem: Porphyrin and chlorophyll metabolism